One subsystem of Phycisphaera-mikurensis (paromita98/RECONSTRUCTION-OF-GENOME-SCALE-METABOLIC-MODEL), a genome-scale metabolic model of Phycisphaera mikurensis: 3 reactions and 1 gene.

- H+ + NADPH + trdox => NADP + trdrd in the cytosol. NADPH:oxidized-thioredoxin oxidoreductase (EC 1.8.1.9, 1.6.4.5), encoded by NC_017080_1_120399_121385.
- NADPH + S-Glutathionyl-L-cysteine => NADP + GSH + L-Cysteine in the cytosol. L-cysteine,glutathione:NADP+ oxidoreductase (disulfide-forming) (EC 1.8.1.9, 1.6.4.5), encoded by NC_017080_1_120399_121385.
- 2 H+ + 2 NADPH + Methylselenic acid => 2 H2O + 2 NADP + Methaneselenol in the cytosol. methaneselenol:NADP+ oxidoreductase (EC 1.8.1.9, 1.6.4.5), encoded by NC_017080_1_120399_121385.

Subsystem: thioredoxin pathway